One subsystem of Oxford Tomato Core Model (taritkonuntakiet/dphil-fba-models), a genome-scale metabolic model of an organism or community that the file does not name: 6 reactions.

1. RXN-7676:Chlorophyllide-a oxygenase, EC 1.13.12.14
   OXYGEN-MOLECULE + CHLOROPHYLLIDE-A + NADPH + H+ → NADP + CPD-7015 + H2O  (plastid)

2. RXN-7677:Chlorophyllide-a oxygenase, EC 1.13.12.14
   OXYGEN-MOLECULE + H+ + NADPH + CPD-7015 → 2 H2O + NADP + CPD-7014  (plastid)

3. RXN-7674:NIL, EC 2.5.1.-
   0.8 PHYTYL-PYROPHOSPHATE + CPD-7014 + 0.2 aPHYTYL-PYROPHOSPHATE_p → 0.45 bPPI + CHLOROPHYLL-B + 0.55 PPi + 0.65 H+  (plastid)

4. RXN-7678:NIL, EC 1.1.1.294
   CHLOROPHYLL-B + NADH + H+ → NAD + CPD-7016  (plastid)

5. RXN-7679:NIL, EC 1.17.7.-
   2 Reduced_ferredoxins + CPD-7016 + 2 H+ → H2O + CHLOROPHYLL-A + 2 Oxidized_ferredoxins  (plastid)

6. RXN-7678:NIL, EC 1.1.1.294
   CHLOROPHYLL-B + H+ + NADPH → CPD-7016 + NADP  (plastid)

Subsystem: chlorophyll cycle